Path2Models BMID000000141451: Streptomycin biosynthesis
Organism: Bradyrhizobium japonicum USDA 6
5 reactions and 8 genes.
The model assigns no subsystems; reactions are grouped by the KEGG pathway of their KEGG reaction, so a group may be only a fragment of its pathway. Arrows are two-way because the pipeline did not curate directions.

reaction | equation | compartment | EC | gene rule | PMID
ATP:D-glucose 6-phosphotransferase | H(+) + beta-D-glucose 6-phosphate(2-) + ADP ⇌ ATP + D-glucopyranose | intracellular | 2.7.1.1, 2.7.1.2 | BJ6T_51340 | -
1D-myo-Inositol 3-phosphate phosphohydrolase | H2O + 1D-myo-inositol 3-phosphate(2-) ⇌ myo-inositol + phosphate | intracellular | 3.1.3.25 | BJ6T_16480 or BJ6T_17760 or BJ6T_83270 | -
dTDP-4-dehydro-6-deoxy-D-glucose 3,5-epimerase | dTDP-4-dehydro-6-deoxy-L-mannose(2-) ⇌ dTDP-4-dehydro-6-deoxy-alpha-D-glucose | intracellular | 5.1.3.13 | BJ6T_81320 | -
dTDPglucose 4,6-hydro-lyase | H2O + dTDP-4-dehydro-6-deoxy-alpha-D-glucose ⇌ dTDP-alpha-D-glucose | intracellular | 4.2.1.46 | BJ6T_36970 | -
alpha-D-Glucose 1-phosphate 1,6-phosphomutase | beta-D-glucose 6-phosphate(2-) ⇌ alpha-D-glucose 1-phosphate(2-) | intracellular | 5.4.2.2, 5.4.2.5 | BJ6T_11890 or BJ6T_74470 | -